Phenylalanine metabolism in Prevotella sp. CAG:604 (metagenomic species pangenome msp_0091)
Subsystem of Gut microbiome atlas model msp_0091, a genome-scale metabolic model of Prevotella sp. CAG:604 (metagenomic species pangenome msp_0091). It holds 6 reactions.
The model file names no subsystems; reactions are grouped by the subsystem or pathway that their identifiers have in BiGG, VMH, KEGG or MetaCyc, so a group may be only a fragment of its pathway.

reaction | equation | compartment | EC | gene rule | PMID
rxn00171: acetaldehyde:NAD+ oxidoreductase (CoA-acetylating) | NAD + CoA + Acetaldehyde → NADH + Acetyl-CoA + H+ | cytosol | 1.2.1.10 | - | -
rxn00493: L-Phenylalanine:2-oxoglutarate aminotransferase | 2-Oxoglutarate + L-Phenylalanine ⇌ L-Glutamate + Phenylpyruvate | cytosol | 2.6.1.1, 2.6.1.1, 2.6.1.9, 2.6.1.5, 2.6.1.57, 2.6.1.58, 2.6.1.9 | - | -
rxn01426: S-Adenosyl-L-methionine:caffeoyl-CoA 3-O-methyltransferase | S-Adenosyl-L-methionine + Caffeoyl-CoA → S-Adenosyl-homocysteine + H+ + Feruloyl-CoA | cytosol | 2.1.1.104 | - | -
rxn01610: Phenylpropanoate:NAD+ delta2-oxidoreductase | NADH + H+ + (E)-Cinnamate → NAD + Phenylpropanoate | cytosol | 1.3.1.31 | - | -
rxn01842: Phenylacetate:CoA ligase | ATP + CoA + PACT → PPi + AMP + Phenylacetyl-CoA | cytosol | 6.2.1.30 | - | -
rxn04750: (S)-3-hydroxyacyl-CoA:NAD+ oxidoreductase | NADH + H+ + 3-Oxoadipyl-CoA → NAD + (3S)-3-Hydroxyadipyl-CoA | cytosol | 1.1.1.35 | - | -